A KEGG organism pathway
Organism: Paenibacillus swuensis (Prokaryotes > Bacteria > Bacilli > Paenibacillus)
Genes are placed on KEGG's reference pathway by orthology. The organism may not use every step.
Only part of this genome's gene assignments is listed here.

## Reactions
  Sulfate => Adenylyl sulfate. ATP + Sulfate <=> Diphosphate + Adenylyl sulfate (R00529, EC 2.7.7.4). Catalysed by sulfate adenylyltransferase: sat (SY83_11580).
  3'-Phosphoadenylyl sulfate => Sulfite. Thioredoxin + 3'-Phosphoadenylyl sulfate <=> Thioredoxin disulfide + Sulfite + Adenosine 3',5'-bisphosphate (R02021, EC 1.8.4.8). Catalysed by phosphoadenosine phosphosulfate reductase: SY83_11575.
  Hydrogen sulfide => L-Cysteine. O-Acetyl-L-serine + Hydrogen sulfide <=> L-Cysteine + Acetate (R00897, EC 2.5.1.47). Catalysed by cysteine synthase: SY83_06380, SY83_22525.

This pathway is Sulfur cycle - Paenibacillus swuensis.
KEGG pathway pswu01320
Class: Pathway map

## Modules complete in this genome
  Cysteine biosynthesis, serine => cysteine (M00021)
